Edwardsiella_ictaluri_Metacyc (JunGeng/Microbiota-D3): superpathway of 5-aminoimidazole ribonucleotide biosynthesis
Organism: Edwardsiella ictaluri
5 reactions and 5 genes.

reaction | equation | compartment | EC | gene rule | PMID
GLYRIBONUCSYN-RXN: phosphoribosylaminemdashglycine ligase;phosphoribosylglycinamidine synthetase;phosphoribosylglycinamide ligase | 5-phospho-beta-D-ribosylamine + ATP + glycine -> N1-(5-phospho-beta-D-ribosyl)glycinamide + ADP + H+ + phosphate | system | 6.3.4.13 | purD [WP_015869643.1] | -
GARTRANSFORMYL2-RXN: phosphoribosylglycinamide formyltransferase | N1-(5-phospho-beta-D-ribosyl)glycinamide + ATP + formate -> N2-formyl-N1-(5-phospho-beta-D-ribosyl)glycinamide + ADP + H+ + phosphate | system | - | purT [WP_015871184.1] | -
FGAMSYN-RXN: phosphoribosylformylglycinamidine synthase;phosphoribosylformylglycinamide synthetase;phosphoribosylformylglycinamidine synthetase | N2-formyl-N1-(5-phospho-beta-D-ribosyl)glycinamide + ATP + L-glutamine + H2O -> 2-(formamido)-N1-(5-phospho-beta-D-ribosyl)acetamidine + ADP + L-glutamate + H+ + phosphate | system | 6.3.5.3 | WP_015870290.1 | -
AIRS-RXN: phosphoribosylformylglycinamidine cyclo-ligase;phosphoribosylformylglycinamide cyclo-ligase;phosphoribosylaminoimidazole synthetase | 2-(formamido)-N1-(5-phospho-beta-D-ribosyl)acetamidine + ATP -> 5-amino-1-(5-phospho-beta-D-ribosyl)imidazole + ADP + H+ + phosphate | system | 6.3.3.1 | purM [WP_015870569.1] | -
PRPPAMIDOTRANS-RXN: amidophosphoribosyltransferase;phosphoribosylpyrophosphate amidotransferase | 5-phospho-beta-D-ribosylamine + L-glutamate + diphosphate <-> L-glutamine + 5-phospho-alpha-D-ribose 1-diphosphate + H2O | system | 2.4.2.14 | purF [WP_015871985.1] | -

Genes: purD, purT, WP_015870290.1, purM, purF